Genome-scale model of Yarrowia lipolytica W29 (yhong075-sketch/iyali26_gem): Transport, golgi
Organism: Yarrowia lipolytica
4 reactions and 3 genes.

1. GDP-mannose antiport (R850)
   GDP-alpha-D-mannose [cytoplasm] + GMP [Golgi apparatus] → GMP [cytoplasm] + GDP-alpha-D-mannose [Golgi apparatus]
   Genes: COBRAProtein767

2. 1D-myo-inositol 1-phosphate transport (R2047)
   1D-myo-inositol 1-phosphate [cytoplasm] ⇌ 1D-myo-inositol 1-phosphate [Golgi apparatus]

3. phosphatidylcholine transport (R2049)
   phosphatidylcholine [Golgi apparatus] ⇌ phosphatidylcholine [cytoplasm]
   Genes: YALI1_E05004g

4. UDP-D-galactose transport (R2057)
   UDP-D-galactose [cytoplasm] → UDP-D-galactose [Golgi apparatus]
   Genes: COBRAProtein995